One subsystem of SRR9206330.asm1 (Gibbons-Lab/2021_microbiome_course_data), a genome-scale metabolic model of an organism or community that the file does not name: 8 reactions and 5 genes.
The model file names no subsystems; reactions are grouped by the subsystem or pathway that their identifiers have in BiGG, VMH, KEGG or MetaCyc, so a group may be only a fragment of its pathway.

reaction | equation | compartment | EC | gene rule | PMID
Aldehyde dehydrogenase  aminoacetaldehyde  NAD | Aminoacetaldehyde C2H5NO + H2O + NAD+ => Glycine + 2 H+ + NADH | cytosol | - | - | -
Galactarate dehydratase | D Galactarate => 5 Dehydro 4 deoxy D glucarate + H2O | cytosol | 4.2.1.42 | k141_12_161 | -
5 dehydro 4 deoxyglucarate aldolase | 5 Dehydro 4 deoxy D glucarate => 2 Hydroxy 3 oxopropanoate + Pyruvate | cytosol | 4.1.2.20 | - | -
2 hydroxy 3 oxopropionate reductase  NAD | (R)-Glycerate + NAD+ <=> 2 Hydroxy 3 oxopropanoate + H+ + NADH | cytosol | 1.1.1.60 | - | -
Inositol catabolic reactions  lumped | 2-Inosose + ATP => ADP + Dihydroxyacetone phosphate + 2 H+ + Malonate semialdehyde | cytosol | - | k141_295_8 | -
Alpha N arabinofuranosidase | Alpha L Arabinan + 3 H2O => 3 L-Arabinose | extracellular space | - | k141_239_130 | -
B phosphoglucomutase | Beta D glucose 6 phosphate <=> Beta D Glucose 1 phosphate | cytosol | 5.4.2.6 | k141_75_66 | -
Succinate dehydrogenase | FADH2 [cytosol] + 2 H+ [extracellular space] + Menaquinone 7 [cytosol] => FAD [cytosol] + 2 H+ [cytosol] + Menaquinol 7 [cytosol] | several | - | k141_40_16 | -

Subsystem: Carbohydrates and related molecules